AGORA2 Catenibacterium mitsuokai DSM 15897: Lysine metabolism
Organism: Catenibacterium mitsuokai DSM 15897
9 reactions and 11 genes.

- L-Aspartate 4-semialdehyde + Pyruvate <-> 4-hydroxy-tetrahydrodipicolinate + H2O + H+ in the cytosol. 4-hydroxy-tetrahydrodipicolinate synthase, encoded by 451640.5.2106.peg or 451640.5.346.peg.
- 4-hydroxy-tetrahydrodipicolinate + H+ + NADH <-> H2O + NAD+ + 2,3,4,5-Tetrahydrodipicolinate in the cytosol. 4-hydroxy-tetrahydrodipicolinate reductase, encoded by 451640.5.347.peg.
- L-glutamate + H2O + H+ + 2,3,4,5-Tetrahydrodipicolinate -> LL-2,6-Diaminoheptanedioate + 2-Oxoglutarate in the cytosol. L,L-diaminopimelate aminotransferase (irreversible), encoded by 451640.5.1112.peg.
- LL-2,6-Diaminoheptanedioate <-> meso-2,6-Diaminoheptanedioate in the cytosol. diaminopimelate epimerase (EC 5.1.1.7), encoded by 451640.5.peg.1113.
- 2-Oxoglutarate + N6-Acetyl-LL-2,6-diaminoheptanedioate <-> N Acetyl L 2 amino 6 oxopimelate + L-glutamate in the cytosol. Acetyl-L,L-diaminopimelate aminotransferase (EC 2.6.1.-), encoded by 451640.5.1111.peg.
- H2O + N6-Acetyl-LL-2,6-diaminoheptanedioate -> LL-2,6-Diaminoheptanedioate + Acetate in the cytosol. N-acetyl-L,L-diaminopimelate deacetylase irreversible, encoded by 451640.5.1113_17.peg.
- L-Aspartate 4-semialdehyde + Pyruvate -> 2,3-Dihydrodipicolinate + 2 H2O + H+ in the cytosol. dihydrodipicolinate synthase (EC 4.3.3.7), encoded by 451640.5.peg.2106 or 451640.5.peg.346.
- 2,3-Dihydrodipicolinate + H+ + NADPH -> NADP+ + 2,3,4,5-Tetrahydrodipicolinate in the cytosol. dihydrodipicolinate reductase (NADPH) (EC 1.3.1.26), encoded by 451640.5.peg.347.
- H+ + L-lysine -> 1,5-Diaminopentane + CO2 in the cytosol. lysine decarboxylase (EC 4.1.1.18), encoded by 451640.5.peg.1253.

Genes: 451640.5.1112.peg, 451640.5.347.peg, 451640.5.2106.peg, 451640.5.346.peg, 451640.5.1111.peg, 451640.5.1113_17.peg, 451640.5.peg.1113, 451640.5.peg.347, 451640.5.peg.2106, 451640.5.peg.346, 451640.5.peg.1253